Pathway: Sulfur cycle - Priestia koreensis
KEGG pathway pks01320
Organism: Priestia koreensis (Prokaryotes > Bacteria > Bacilli > Priestia)
Projected from a reference pathway through KEGG orthologs, so not all of it need apply to this organism.
Class: Pathway map

## Assimilatory sulfate reduction, sulfate => H2S (module M00176, complete in this genome)
Step 1: Sulfate => Adenylyl sulfate. ATP + Sulfate <=> Diphosphate + Adenylyl sulfate (R00529, EC 2.7.7.4). Catalysed by sulfate adenylyltransferase: sat (IE339_21265).
Step 2: Adenylyl sulfate => 3'-Phosphoadenylyl sulfate. ATP + Adenylyl sulfate <=> ADP + 3'-Phosphoadenylyl sulfate (R00509, EC 2.7.1.25). Catalysed by adenylylsulfate kinase: cysC (IE339_21260).
Step 3: 3'-Phosphoadenylyl sulfate => Sulfite. Thioredoxin + 3'-Phosphoadenylyl sulfate <=> Thioredoxin disulfide + Sulfite + Adenosine 3',5'-bisphosphate (R02021, EC 1.8.4.8). Catalysed by phosphoadenosine phosphosulfate reductase: IE339_21270.
Step 4: Sulfite => Hydrogen sulfide. Hydrogen sulfide + 3 NADP+ + 3 H2O <=> Sulfite + 3 NADPH + 3 H+ (R00858, EC 1.8.1.2). Catalysed by sulfite reductase (NADPH) flavoprotein alpha-component: IE339_01775; sulfite reductase (NADPH) hemoprotein beta-component: cysI (IE339_01780).

## Further reactions
Hydrogen sulfide => L-Cysteine. O-Acetyl-L-serine + Hydrogen sulfide <=> L-Cysteine + Acetate (R00897, EC 2.5.1.47). Catalysed by cysteine synthase: cysK (IE339_00460), cysK (IE339_20755).

## Modules complete in this genome
Cysteine biosynthesis, serine => cysteine (M00021)
Assimilatory sulfate reduction, sulfate => H2S (M00176)
